AGORA 1.03 Lactobacillus antri DSM 16041: Butanoate metabolism
Organism: Lactobacillus antri DSM 16041
7 reactions and 6 genes.

1. acetolactate decarboxylase, EC 4.1.1.5
   (S)-2-Acetolactate + H+ → (R)-Acetoin + CO2  (cytosol)
   Genes: 525309.3.peg.1116

2. acetoin dehydrogenase, EC 1.1.1.303
   (R)-Acetoin + NAD+ → Diacetyl + H+ + NADH  (cytosol)
   Genes: 525309.3.peg.1289 or 525309.3.peg.26

3. R R butanediol dehydrogenase, EC 1.1.1.4
   R R 2 3 Butanediol + NAD+ ⇌ (R)-Acetoin + H+ + NADH  (cytosol)
   Genes: 525309.3.peg.1289 or 525309.3.peg.26

4. acetoacetyl-CoA reductase reversible
   Acetoacetyl-CoA + H+ + NADPH → (S)-3-hydroxybutanoyl-CoA(4-) + NADP+  (cytosol)
   Genes: 525309.3.peg.344

5. (S,S)-Butane-2,3-diol:NAD+ oxidoreductase
   (S,S)-2,3-Butanediol + NAD+ ⇌ (S)-Acetoin + H+ + NADH  (cytosol)
   Genes: 525309.3.peg.379

6. succinate-semialdehyde dehydrogenase (NAD), reversible
   H2O + NAD+ + Succinic semialdehyde ⇌ 2 H+ + NADH + Succinate  (cytosol)
   Genes: 525309.3.peg.1694

7. succinate-semialdehyde dehydrogenase (NADP), reversible
   H2O + NADP+ + Succinic semialdehyde ⇌ 2 H+ + NADPH + Succinate  (cytosol)
   Genes: 525309.3.peg.1694